Gut microbiome atlas model msp_0080: genome-scale metabolic model of Prevotellamassilia timonensis (metagenomic species pangenome msp_0080)
An automatically built model of a metagenomic species pangenome from the Human Gut Microbiome Atlas. It has no gene rules.

The model has 2022 reactions, 1899 metabolites and 0 genes. Metabolites by compartment: cytosol 1740, boundary 155, extracellular 3, extracellularC 1.
The model file names no subsystems; reactions are grouped by the subsystem or pathway that their identifiers have in BiGG, VMH, KEGG or MetaCyc, so a group may be only a fragment of its pathway.

Subsystems (reactions, genes):
- Reactions with no subsystem: 605, 0
- Transport: 168, 0
- Exchange and demand reactions: 145, 0
- Purine metabolism: 81, 0
- Pyrimidine metabolism: 55, 0
- Fatty acid biosynthesis: 48, 0
- Arginine and proline metabolism: 34, 0
- Pentose and glucuronate interconversions: 29, 0
- Porphyrin and chlorophyll metabolism: 28, 0
- Cysteine and methionine metabolism: 28, 0
- Galactose metabolism: 27, 0
- Glycolysis / Gluconeogenesis: 25, 0
- Glycine, serine and threonine metabolism: 25, 0
- Amino sugar and nucleotide sugar metabolism: 23, 0
- Starch and sucrose metabolism: 23, 0
- Glycerophospholipid metabolism: 22, 0
- Nicotinate and nicotinamide metabolism: 21, 0
- Pentose phosphate pathway: 20, 0
- Aminoacyl-tRNA biosynthesis: 18, 0
- Phenylalanine, tyrosine and tryptophan biosynthesis: 17, 0
- Fructose and mannose metabolism: 17, 0
- Terpenoid backbone biosynthesis: 17, 0
- Glycerolipid metabolism: 16, 0
- Lipopolysaccharide biosynthesis: 16, 0
- Pyruvate metabolism: 15, 0
- Folate biosynthesis: 15, 0
- Lysine biosynthesis: 15, 0
- Ubiquinone and other terpenoid-quinone biosynthesis: 15, 0
- One carbon pool by folate: 15, 0
- Pantothenate and CoA biosynthesis: 14, 0
- Alanine, aspartate and glutamate metabolism: 14, 0
- Benzoate degradation: 12, 0
- Propanoate metabolism: 12, 0
- Valine, leucine and isoleucine biosynthesis: 12, 0
- Histidine metabolism: 12, 0
- Riboflavin metabolism: 11, 0
- Citrate cycle (TCA cycle): 11, 0
- Butanoate metabolism: 11, 0
- Drug metabolism - other enzymes: 11, 0
- Vitamin B6 metabolism: 10, 0
- Phenylalanine metabolism: 10, 0
- Fatty Acid Degradation: 10, 0
- Thiamine metabolism: 10, 0
- Ascorbate and aldarate metabolism: 10, 0
- Methane metabolism: 9, 0
- Glyoxylate and dicarboxylate metabolism: 9, 0
- Peptidoglycan biosynthesis: 9, 0
- Chloroalkane and chloroalkene degradation: 9, 0
- Glutathione metabolism: 8, 0
- Streptomycin biosynthesis: 8, 0
- Valine, leucine and isoleucine degradation: 8, 0
- Inositol phosphate metabolism: 8, 0
- Tyrosine metabolism: 7, 0
- beta-Alanine metabolism: 6, 0
- Sulfur metabolism: 6, 0
- Tryptophan metabolism: 6, 0
- Sphingolipid metabolism: 6, 0
- Steroid hormone biosynthesis: 6, 0
- Selenocompound metabolism: 6, 0
- Lysine degradation: 5, 0
- Biotin metabolism: 5, 0
- Primary bile acid biosynthesis: 5, 0
- Chlorocyclohexane and chlorobenzene degradation: 5, 0
- Xylene degradation: 5, 0
- Fluorobenzoate degradation: 5, 0
- D-Glutamine and D-glutamate metabolism: 4, 0
- Polyketide sugar unit biosynthesis: 4, 0
- Arachidonic acid metabolism: 4, 0
- D-Alanine metabolism: 3, 0
- Cyanoamino acid metabolism: 3, 0
- Nitrogen metabolism: 3, 0
- Retinol metabolism: 3, 0
- Ether lipid metabolism: 3, 0
- Lipoic acid metabolism: 3, 0
- alpha-Linolenic acid metabolism: 3, 0
- Nitrotoluene degradation: 3, 0
- Drug metabolism - cytochrome P450: 3, 0
- Taurine and hypotaurine metabolism: 2, 0
- Phosphonate and phosphinate metabolism: 2, 0
- Carbon fixation in photosynthetic organisms: 2, 0
- 4-hydroxyphenylacetate degradation: 2, 0
- L-idonate degradation: 2, 0
- Aminobenzoate degradation: 2, 0
- Caprolactam degradation: 2, 0
- enterobacterial common antigen biosynthesis: 2, 0
- Phenylpropanoid biosynthesis: 2, 0
- Styrene degradation: 2, 0
- Butirosin and neomycin biosynthesis: 2, 0
- Naphthalene degradation: 2, 0
- Metabolism of xenobiotics by cytochrome P450: 2, 0
- adenosylcobalamin biosynthesis II (aerobic): 2, 0
- tetrahydropteridine recycling: 2, 0
- superpathway of fatty acid biosynthesis II (plant): 2, 0
- (aminomethyl)phosphonate degradation: 1, 0
- pyruvate fermentation to acetate and lactate I: 1, 0
- superoxide radicals degradation: 1, 0
- glucose and glucose-1-phosphate degradation: 1, 0
- Carbon fixation pathways in prokaryotes: 1, 0
- superpathway of chorismate metabolism: 1, 0
- S-methyl-5-thio-alpha-D-ribose 1-phosphate degradation II: 1, 0
- trehalose biosynthesis I: 1, 0
- sorbitol biosynthesis II: 1, 0
- beta-alanine biosynthesis II: 1, 0
- glycerol degradation V: 1, 0
- choline-O-sulfate degradation: 1, 0
- Fatty acid elongation: 1, 0
- superpathway of (Kdo)2-lipid A biosynthesis: 1, 0
- succinoglycan biosynthesis: 1, 0
- D-arabinose degradation II: 1, 0
- sedoheptulose bisphosphate bypass: 1, 0
- Synthesis and degradation of ketone bodies: 1, 0
- L-lysine biosynthesis I: 1, 0
- glycocholate metabolism (bacteria): 1, 0
- superpathway of seleno-compound metabolism: 1, 0
- C5-Branched dibasic acid metabolism: 1, 0
- D-Arginine and D-ornithine metabolism: 1, 0
- lactose degradation II: 1, 0
- galactitol degradation: 1, 0
- Polycyclic aromatic hydrocarbon degradation: 1, 0
- poly(ribitol phosphate) wall teichoic acid biosynthesis I (B. subtilis): 1, 0
- acetyl-CoA fermentation to butanoate II: 1, 0
- Limonene and pinene degradation: 1, 0
- Biosynthesis of ansamycins: 1, 0
- Biosynthesis of vancomycin group antibiotics: 1, 0
- Bisphenol degradation: 1, 0
- colanic acid building blocks biosynthesis: 1, 0
- formaldehyde oxidation II (glutathione-dependent): 1, 0
- long-chain fatty acid activation: 1, 0
- N-Glycan biosynthesis: 1, 0
- S-adenosyl-L-methionine cycle I: 1, 0
- Salmonella enterica serotype O:4 O antigen biosynthesis (group B1): 1, 0
- Glycosphingolipid biosynthesis - ganglio series: 1, 0
- Penicillin and cephalosporin biosynthesis: 1, 0
- Steroid biosynthesis: 1, 0
- UREA CYCLE: 1, 0
- vancomycin resistance I: 1, 0
- Biosynthesis of unsaturated fatty acids: 1, 0
- heptadecane biosynthesis: 1, 0
- 9-decynoate biosynthesis: 1, 0
- superpathway of cytosolic glycolysis (plants), pyruvate dehydrogenase and TCA cycle: 1, 0
- palmitate biosynthesis I (animals and fungi): 1, 0
- superpathway of branched chain amino acid biosynthesis: 1, 0
- spermine and spermidine degradation I: 1, 0
- superpathway of phospholipid biosynthesis I (bacteria): 1, 0
- Flavone and flavonol biosynthesis: 1, 0
- 1,5-anhydrofructose degradation: 1, 0
- sulfide oxidation III (persulfide dioxygenase): 1, 0
- ketogluconate metabolism: 1, 0
- ATP biosynthesis: 1, 0
- L-leucine degradation I: 1, 0

Biomass reaction Biomass_Bacteria: 54.613 H2O + 59.98 ATP + 0.001787 NAD + 4.5e-05 NADH + 0.000335 NADPH + 0.000112 NADP + 0.000168 CoA + 0.01128 NH3 + 0.000223 FAD + 0.000223 Pyridoxal phosphate + 0.000223 S-Adenosyl-L-methionine + 0.000279 Acetyl-CoA + 0.2557 L-Glutamate + 0.000223 Heme + 0.003008 Mn2+ + 0.5953 Glycine + 0.003008 Zn2+ + 0.4991 L-Alanine + 0.2091 GTP + 0.3334 L-Lysine + 0.2342 L-Aspartate + 0.000223 GSH + 0.00376 Sulfate + 0.2874 L-Arginine + 0.1298 CTP + 0.2557 L-Glutamine + 0.2097 L-Serine + 0.000223 TPP + 0.003008 Cu2+ + 0.1493 L-Methionine + 0.1401 UTP + 0.004512 Ca2+ + 0.05523 L-Tryptophan + 0.18 L-Phenylalanine + 0.134 L-Tyrosine + 3.1e-05 Malonyl-CoA + 9.8e-05 Succinyl-CoA + 0.08899 L-Cysteine + 0.000223 Tetrahydrofolate + 0.004512 Cl- + 0.4378 L-Leucine + 0.02481 dATP + 0.03327 Putrescine + 0.0921 L-Histidine + 0.000223 5-10-Methylenetetrahydrofolate + 0.2148 L-Proline + 0.2342 L-Asparagine + 0.003008 Co2+ + 0.4119 L-Valine + 0.2465 L-Threonine + 0.000223 10-Formyltetrahydrofolate + 0.000223 Chorismate + 0.000223 Riboflavin + 0.02561 dGTP + 0.007519 Mg + 0.006744 Spermidine + 0.2823 L-Isoleucine + 0.000223 5-Methyltetrahydrofolate + 0.02561 dCTP + 0.02481 TTP + 0.000223 Siroheme + 5.5e-05 Bactoprenyl diphosphate + 0.006767 Fe2+ + 0.006767 fe3 + 0.001345 two linked disacharide tripeptide murein units (uncrosslinked, middle of chain) + 0.000605 two disacharide linked murein units, tripeptide crosslinked tetrapeptide (A2pm->D-ala) (middle of chain) + 0.005381 two linked disacharide tetrapeptide murein units (uncrosslinked, middle of chain) + 0.005448 two disacharide linked murein units, tetrapeptide corsslinked tetrapeptide (A2pm->D-ala) (middle of chain) + 0.000673 three disacharide linked murein units (tetrapeptide crosslinked tetrapeptide (A2pm->D-ala) & tetrapeptide corsslinked tetrapeptide (A2pm->D-ala)) (middle of chain) => 59.81 ADP + 58.8062 Phosphate + 0.7498 PPi + 59.81 H+ + Biomass